v4.1.2 (JBiaggi/GECKO), a genome-scale metabolic model of Yarrowia lipolytica: subsystems with one or two reactions

Cell cycle - yeast
- 1.26682 prot_Q6CCS5 [cytoplasm] + FMN [extracellular] + H2O [extracellular] -> phosphate [extracellular] + riboflavin [extracellular]. acid phosphatase (secreted) (EC 3.1.3.2), encoded by YALI0C06930g. PMID 13405892. Reaction curated in iYali4.0

Phosphonate and phosphinate metabolism
- 0.352586 prot_Q6C8N4 + choline phosphate + CTP + H+ -> CDP-choline + diphosphate in the cytoplasm. choline phosphate cytididyltransferase (EC 2.7.7.15), encoded by YALI0D18271g. Reaction included due to orthology and bidirectional BLAST with S. cerevisiae gene, added by getModelFromHomology
- 9.78551 prot_Q6CCV0 + CTP + H+ + O-phosphoethanolamine -> CDP-ethanolamine + diphosphate in the cytoplasm. phosphoethanolamine cytidyltransferase (EC 2.7.7.14), encoded by YALI0C06303g. Reaction included due to orthology with S. cerevisiae gene, added by getModelFromHomology

Mannose type O-glycan biosynthesis
- 0.159822 prot_Q6C6H5 [cytoplasm] + dolichyl D-mannosyl phosphate [endoplasmic reticulum] -> dolichyl phosphate [endoplasmic reticulum] + H+ [endoplasmic reticulum] + mannan [endoplasmic reticulum]. dolichyl-phosphate-mannose--protein mannosyltransferase (EC 2.4.1.109), encoded by YALI0E09493g. Reaction included due to orthology and bidirectional BLAST with S. cerevisiae gene, added by getModelFromHomology, manual curated grRules
- 1.44536 prot_Q6C9Y4 [cytoplasm] + 3.6958 prot_Q6CAV8 [cytoplasm] + dolichyl D-mannosyl phosphate [endoplasmic reticulum] -> dolichyl phosphate [endoplasmic reticulum] + H+ [endoplasmic reticulum] + mannan [endoplasmic reticulum]. dolichyl-phosphate-mannose--protein mannosyltransferase (EC 2.4.1.109), encoded by YALI0C23969g and YALI0D07370g. Reaction included due to orthology and bidirectional BLAST with S. cerevisiae gene, added by getModelFromHomology, manual curated grRules

Carbapenem biosynthesis
- 1.10467 prot_Q6CGH7 + ATP + L-glutamate -> ADP + L-gamma-glutamyl phosphate in the cytoplasm. glutamate 5-kinase (EC 2.7.2.11), encoded by YALI0A19206g. Reaction included due to orthology and bidirectional BLAST with S. cerevisiae gene, added by getModelFromHomology
- 0.145603 prot_Q6C421 + H+ + L-gamma-glutamyl phosphate + NADPH -> L-glutamic 5-semialdehyde + NADP(+) + phosphate in the cytoplasm. glutamate-5-semialdehyde dehydrogenase (EC 1.2.1.41), encoded by YALI0E30481g. Reaction included due to orthology and bidirectional BLAST with S. cerevisiae gene, added by getModelFromHomology

Sulfur relay system
- 1.14807e-05 prot_Q6C3W5 [cytoplasm] + 6.88627e-06 prot_Q6C4N1 [cytoplasm] + hydrogen peroxide [peroxisome] + TRX1 [peroxisome] -> 2 H2O [peroxisome] + TRX1 disulphide [peroxisome]. hydrogen peroxide reductase (thioredoxin) (EC 1.11.1.15), encoded by YALI0E31647g and YALI0E25091g. PMID 14640681. Reaction included due to orthology and bidirectional BLAST with S. cerevisiae gene, added by getModelFromHomology, manual curated grRules

Phagosome
- 0.0183196 prot_Q6C0I1 [cytoplasm] + 0.043857 prot_Q6C1H5 [cytoplasm] + 0.0281573 prot_Q6C1K0 [cytoplasm] + 0.0224194 prot_Q6C2A7 [cytoplasm] + 0.0182244 prot_Q6C3X5 [cytoplasm] + 0.0632126 prot_Q6C4E9 [cytoplasm] + 0.01532 prot_Q6C5Q2 [cytoplasm] + 0.102971 prot_Q6C6F6 [cytoplasm] + 0.0545614 prot_Q6C6K9 [cytoplasm] + 0.0319926 prot_Q6CAR5 [cytoplasm] + 0.0476867 prot_Q6CH91 [cytoplasm] + 0.0745413 prot_Q6CHD8 [cytoplasm] + 0.014098 prot_W0TYM5 [cytoplasm] + ATP [cytoplasm] + H+ [cytoplasm] + H2O [cytoplasm] -> ADP [cytoplasm] + 2 H+ [Golgi] + phosphate [cytoplasm]. V-ATPase, Golgi (EC 3.1.-.-, 3.6.3.14), encoded by YALI0E27346g and YALI0A09900g and YALI0F24475g and YALI0D00583g and YALI0E16192g and YALI0F09405g and YALI0E11355g and YALI0A11143g and YALI0F16181g and YALI0E09933g and YALI0F15631g and YALI0E31471g and YALI0E08617g. PMID 11278748, 11836511.
- 0.0183196 prot_Q6C0I1 [cytoplasm] + 0.043857 prot_Q6C1H5 [cytoplasm] + 0.0281573 prot_Q6C1K0 [cytoplasm] + 0.0224194 prot_Q6C2A7 [cytoplasm] + 0.0182244 prot_Q6C3X5 [cytoplasm] + 0.0632126 prot_Q6C4E9 [cytoplasm] + 0.01532 prot_Q6C5Q2 [cytoplasm] + 0.102971 prot_Q6C6F6 [cytoplasm] + 0.0545614 prot_Q6C6K9 [cytoplasm] + 0.0319926 prot_Q6CAR5 [cytoplasm] + 0.0476867 prot_Q6CH91 [cytoplasm] + 0.0745413 prot_Q6CHD8 [cytoplasm] + 0.014098 prot_W0TYM5 [cytoplasm] + ATP [cytoplasm] + H+ [cytoplasm] + H2O [cytoplasm] -> ADP [cytoplasm] + 2 H+ [vacuole] + phosphate [cytoplasm]. V-ATPase, vacuole (EC 3.1.-.-, 3.6.3.14), encoded by YALI0E27346g and YALI0A09900g and YALI0F24475g and YALI0D00583g and YALI0E16192g and YALI0F09405g and YALI0E11355g and YALI0A11143g and YALI0F16181g and YALI0E09933g and YALI0F15631g and YALI0E31471g and YALI0E08617g. PMID 11278748, 11836511.

AGE-RAGE signaling pathway in diabetic complications
- 1-phosphatidyl-1D-myo-inositol 4,5-bisphosphate + 0.0343943 prot_Q6CD33 + H2O -> diglyceride + H+ + 1D-myo-inositol 1,4,5-trisphosphate in the cytoplasm. PI 4,5-P2 phospholipase C (EC 3.1.4.11), encoded by YALI0C04180g. PMID 17382260. Reaction included due to bidirectional BLAST with S. cerevisiae gene, collapsed lipid metabolism
- 1-phosphatidyl-1D-myo-inositol 4,5-bisphosphate [nucleus] + 0.0343943 prot_Q6CD33 [cytoplasm] + H2O [nucleus] -> diglyceride [nucleus] + 1D-myo-inositol 1,4,5-trisphosphate [nucleus] + H+ [nucleus]. PI 4,5-P2 phospholipase C (EC 3.1.4.11), encoded by YALI0C04180g. PMID 17382260. Reaction included due to bidirectional BLAST with S. cerevisiae gene, collapsed lipid metabolism

Transport, vacuolar membrane
- 1-phosphatidyl-1D-myo-inositol 3,5-bisphosphate [vacuolar membrane] -> 1-phosphatidyl-1D-myo-inositol 3,5-bisphosphate [cytoplasm]. 1-phosphatidyl-1D-myo-inositol 3,5-bisphosphate transport, vacuolar membrane-cytoplasm, no gene assigned. Collapsed lipid metabolism
- 1-phosphatidyl-1D-myo-inositol 3,5-bisphosphate [cytoplasm] -> 1-phosphatidyl-1D-myo-inositol 3,5-bisphosphate [vacuolar membrane]. 1-phosphatidyl-1D-myo-inositol 3,5-bisphosphate transport, vacuolar membrane-cytoplasm (reversible), no gene assigned. Collapsed lipid metabolism

Transport, ER membrane to nucleus
- 1-phosphatidyl-1D-myo-inositol [endoplasmic reticulum membrane] -> 1-phosphatidyl-1D-myo-inositol [nucleus]. 1-phosphatidyl-1D-myo-inositol transport, ER membrane-nucleus, no gene assigned. Collapsed lipid metabolism
- 1-phosphatidyl-1D-myo-inositol [nucleus] -> 1-phosphatidyl-1D-myo-inositol [endoplasmic reticulum membrane]. 1-phosphatidyl-1D-myo-inositol transport, ER membrane-nucleus (reversible), no gene assigned. Collapsed lipid metabolism

Transport, mitochondrion
- L-leucine [mitochondrion] -> L-leucine [cytoplasm]. Leucine transport, no gene assigned. Manual curation from iYali4